One subsystem of blankName (saracardoso/Metabolic_Models), a genome-scale metabolic model of Homo sapiens: 62 reactions and 18 genes.

1. MAR03925, EC 1.5.1.34
   dihydrobiopterin + H+ + NADH <=> NAD+ + tetrahydrobiopterin  (cytosol)
   Genes: QDPR
   Evidence: PMID 7317032
   KEGG R01793; MetaNetX MNXR107172, MNXR97436

2. MAR04654, EC 1.5.1.3
   folate + NADH => dihydrofolate + NAD+  (cytosol)
   Genes: DHFR2 or DHFR
   Evidence: PMID 15153070, 1631094, 6882460
   KEGG R02235; MetaNetX MNXR97399 Closed in the default model.

3. MAR04332, EC 1.5.1.3
   dihydrofolate + H+ + NADH => NAD+ + THF  (cytosol)
   Genes: DHFR2 or DHFR
   Evidence: PMID 15153070, 1631094, 6882460
   KEGG R00936; MetaNetX MNXR97402 Closed in the default model.

4. MAR03972
   formaldehyde + THF => 5,10-methylene-THF + H2O  (cytosol)
   KEGG R09093 Closed in the default model.

5. MAR04446, EC 1.5.1.20
   5,10-methylene-THF + 2 H+ + NADPH => 5-methyl-THF + NADP+  (cytosol)
   Genes: MTHFR
   Evidence: PMID 7920641
   KEGG R01224; MetaNetX MNXR101752 Closed in the default model.

6. MAR04448, EC 1.5.1.20
   5,10-methylene-THF + 2 H+ + NADH => 5-methyl-THF + NAD+  (cytosol)
   Genes: MTHFR
   Evidence: PMID 1119805, 2383427
   KEGG R07168; MetaNetX MNXR101751

7. MAR08144, EC 1.5.1.5
   5,10-methenyl-THF + NADH <=> 5,10-methylene-THF + NAD+  (cytosol)
   Genes: MTHFD1
   KEGG R01218; MetaNetX MNXR101750

8. MAR04338, EC 3.5.4.9, 6.3.4.3
   ATP + formate + THF => 10-formyl-THF + ADP + Pi  (cytosol)
   Genes: MTHFD1
   Evidence: PMID 12024029, 16171773, 3053686
   KEGG R00943; MetaNetX MNXR99672 Closed in the default model.

9. MAR04336, EC 1.5.1.6
   10-formyl-THF + H2O + NADP+ => CO2 + H+ + NADPH + THF  (cytosol)
   Genes: ALDH1L2 or ALDH1L1
   Evidence: PMID 10204077, 12065246, 2733692, 3196754
   KEGG R00941; MetaNetX MNXR99670 Closed in the default model.

10. MAR08108, EC 6.3.2.17
   4 ATP + 4 glutamate + THF => 4 ADP + 4 H+ + pentaglutamyl-folate(THF) + 4 Pi  (cytosol)
   Genes: FPGS
   MetaNetX MNXR99625

11. MAR08109, EC 6.3.2.17
   ATP + glutamate + pentaglutamyl-folate(THF) => ADP + H+ + hexaglutamyl-folate(THF) + Pi  (cytosol)
   Genes: FPGS
   MetaNetX MNXR99626

12. MAR08110, EC 6.3.2.17
   ATP + glutamate + hexaglutamyl-folate(THF) => ADP + H+ + heptaglutamyl-folate(THF) + Pi  (cytosol)
   Genes: FPGS
   MetaNetX MNXR99627

13. MAR04503, EC 3.5.4.9
   10-formyl-THF + H+ => 5,10-methenyl-THF + H2O  (cytosol)
   Genes: MTHFD1
   Evidence: PMID 12937168, 16171773, 3053686
   KEGG R01655; MetaNetX MNXR101748 Closed in the default model.

14. MAR03929, EC 4.3.1.4
   5,10-methenyl-THF + NH3 => 5-formiminotetrahydrofolate + H+  (cytosol)
   Genes: FTCD
   Evidence: PMID 10673422, 10773664, 14697341, 15272307, 7050870
   KEGG R02302; MetaNetX MNXR99667 Closed in the default model.

15. MAR04442, EC 1.5.1.5
   5,10-methenyl-THF + NADPH => 5,10-methylene-THF + NADP+  (cytosol)
   Genes: MTHFD1
   Evidence: PMID 12937168, 14597174, 15033905, 16171773, 23838, 3053686, 8218174
   KEGG R01220; MetaNetX MNXR101749 Closed in the default model.

16. MAR07908, EC 6.3.2.17
   10-formyl-THF + 4 ATP + 4 glutamate => 10-formyl-THF-glu(5) + 4 ADP + 4 H+ + 4 Pi  (cytosol)
   Genes: FPGS
   KEGG R01654; MetaNetX MNXR99631

17. MAR07910, EC 6.3.2.17
   10-formyl-THF-glu(5) + ATP + glutamate => 10-formyl-THF-glu(6) + ADP + H+ + Pi  (cytosol)
   Genes: FPGS
   MetaNetX MNXR99632

18. MAR07912, EC 6.3.2.17
   10-formyl-THF-glu(6) + ATP + glutamate => 10-formyl-THF-glu(7) + ADP + H+ + Pi  (cytosol)
   Genes: FPGS
   MetaNetX MNXR99624

19. MAR04333, EC 1.5.1.3
   dihydrofolate + H+ + NADPH => NADP+ + THF  (cytosol)
   Genes: DHFR2 or DHFR
   Evidence: PMID 15153070, 16171773, 1631094, 6882460, 962851
   KEGG R00939; MetaNetX MNXR97401 Closed in the default model.

20. MAR04655, EC 1.5.1.3
   folate + NADPH <=> dihydrofolate + NADP+  (cytosol)
   Genes: DHFR2 or DHFR
   Evidence: PMID 15153070, 16171773, 1631094, 4396284, 6882460, 962851
   KEGG R02236; MetaNetX MNXR97400

21. MAR08105, EC 6.3.2.17
   4 ATP + dihydrofolate + 4 glutamate => 4 ADP + 4 H+ + pentaglutamyl-folate(DHF) + 4 Pi  (cytosol)
   Genes: FPGS
   MetaNetX MNXR99628

22. MAR08106, EC 6.3.2.17
   ATP + glutamate + pentaglutamyl-folate(DHF) => ADP + H+ + hexaglutamyl-folate(DHF) + Pi  (cytosol)
   Genes: FPGS
   MetaNetX MNXR99629

23. MAR08107, EC 6.3.2.17
   ATP + glutamate + hexaglutamyl-folate(DHF) => ADP + H+ + heptaglutamyl-folate(DHF) + Pi  (cytosol)
   Genes: FPGS
   MetaNetX MNXR99630

24. MAR04656, EC 1.5.1.3
   folate + NADPH => dihydrofolate + NADP+  (mitochondria)
   Genes: DHFR2 or DHFR
   Evidence: PMID 15153070, 16171773, 1631094, 4396284, 6882460, 962851
   KEGG R02236; MetaNetX MNXR97400 Closed in the default model.

25. MAR04335, EC 1.5.1.3
   dihydrofolate + H+ + NADPH <=> NADP+ + THF  (mitochondria)
   Genes: DHFR2 or DHFR
   Evidence: PMID 15153070, 16171773, 1631094, 6882460, 962851
   KEGG R00939; MetaNetX MNXR97401

26. MAR03923, EC 1.8.1.4, 2.1.2.10
   glycine + NAD+ + THF => 5,10-methylene-THF + CO2 + H+ + NADH + NH3  (mitochondria)
   Genes: DLD and GCSH and AMT and GLDC
   Evidence: PMID 7916605
   KEGG R01221; MetaNetX MNXR100330 Closed in the default model.

27. MAR04340, EC 3.5.4.9, 6.3.4.3
   ATP + formate + THF => 10-formyl-THF + ADP + Pi  (mitochondria)
   Genes: MTHFD2 or MTHFD1L or MTHFD2L
   Evidence: PMID 12024029, 16171773, 3053686
   KEGG R00943; MetaNetX MNXR99672

28. MAR04505, EC 3.5.4.9
   10-formyl-THF + H+ => 5,10-methenyl-THF + H2O  (mitochondria)
   Genes: MTHFD2 or MTHFD1L or MTHFD2L
   Evidence: PMID 12937168, 16171773, 3053686
   KEGG R01655; MetaNetX MNXR101748 Closed in the default model.

29. MAR04440, EC 1.5.1.15
   5,10-methenyl-THF + NADH => 5,10-methylene-THF + NAD+  (mitochondria)
   Genes: MTHFD2 or MTHFD2L
   Evidence: PMID 12024029, 1392622, 16171773, 3258307, 8218174
   KEGG R01218; MetaNetX MNXR101750 Closed in the default model.

30. MAR04444, EC 1.5.1.5
   5,10-methenyl-THF + NADPH => 5,10-methylene-THF + NADP+  (mitochondria)
   Genes: MTHFD2 or MTHFD1 or MTHFD1L
   Evidence: PMID 12937168, 14597174, 15033905, 16171773, 23838, 3053686, 8218174
   KEGG R01220; MetaNetX MNXR101749 Closed in the default model.

31. MAR04665, EC 2.1.2.10
   5,10-methenyl-THF + H2O => 5-formyl-THF + H+  (mitochondria)
   Genes: DLD and GCSH and AMT and GLDC
   Evidence: PMID 7916605
   KEGG R02300; MetaNetX MNXR99614 Closed in the default model.

32. MAR04666, EC 6.3.3.2
   5-formyl-THF + ATP => 5,10-methenyl-THF + ADP + Pi  (mitochondria)
   Genes: MTHFS
   Evidence: PMID 12207015, 12764149, 8522195
   KEGG R02301; MetaNetX MNXR99668 Closed in the default model.

33. MAR07909, EC 6.3.2.17
   10-formyl-THF + 4 ATP + 4 glutamate => 10-formyl-THF-glu(5) + 4 ADP + 4 H+ + 4 Pi  (mitochondria)
   Genes: FPGS
   KEGG R01654; MetaNetX MNXR99631

34. MAR07911, EC 6.3.2.17
   10-formyl-THF-glu(5) + ATP + glutamate => 10-formyl-THF-glu(6) + ADP + H+ + Pi  (mitochondria)
   Genes: FPGS
   MetaNetX MNXR99632

35. MAR07913, EC 6.3.2.17
   10-formyl-THF-glu(6) + ATP + glutamate => 10-formyl-THF-glu(7) + ADP + H+ + Pi  (mitochondria)
   Genes: FPGS
   MetaNetX MNXR99646

36. MAR08115, EC 6.3.2.17
   4 ATP + 4 glutamate + THF => 4 ADP + 4 H+ + pentaglutamyl-folate(THF) + 4 Pi  (mitochondria)
   Genes: FPGS
   MetaNetX MNXR99646

37. MAR08116, EC 6.3.2.17
   ATP + glutamate + pentaglutamyl-folate(THF) => ADP + H+ + hexaglutamyl-folate(THF) + Pi  (mitochondria)
   Genes: FPGS
   MetaNetX MNXR99626

38. MAR08117, EC 6.3.2.17
   ATP + glutamate + hexaglutamyl-folate(THF) => ADP + H+ + heptaglutamyl-folate(THF) + Pi  (mitochondria)
   Genes: FPGS
   MetaNetX MNXR99627

39. MAR08112, EC 6.3.2.17
   4 ATP + dihydrofolate + 4 glutamate => 4 ADP + 4 H+ + pentaglutamyl-folate(DHF) + 4 Pi  (mitochondria)
   Genes: FPGS
   MetaNetX MNXR99628

40. MAR08113, EC 6.3.2.17
   ATP + glutamate + pentaglutamyl-folate(DHF) => ADP + H+ + hexaglutamyl-folate(DHF) + Pi  (mitochondria)
   Genes: FPGS
   MetaNetX MNXR99629

41. MAR08114, EC 6.3.2.17
   ATP + glutamate + hexaglutamyl-folate(DHF) => ADP + H+ + heptaglutamyl-folate(DHF) + Pi  (mitochondria)
   Genes: FPGS
   MetaNetX MNXR99630

42. MAR09726, EC 2.1.2.5
   5-formyl-THF + glutamate => H+ + THF + N-formyl-L-glutamate  (cytosol)
   Genes: FTCD
   KEGG R03189; MetaNetX MNXR100282 Closed in the default model.

43. MAR07922, EC 3.4.19.9
   10-formyl-THF-glu(7) + H2O => 10-formyl-THF-glu(6) + glutamate  (extracellular)
   Genes: GGH Closed in the default model.

44. MAR07921, EC 3.4.19.9
   10-formyl-THF-glu(6) + H2O => 10-formyl-THF-glu(5) + glutamate  (extracellular)
   Genes: GGH Closed in the default model.

45. MAR07920, EC 3.4.19.9
   10-formyl-THF-glu(5) + 4 H2O => 10-formyl-THF + 4 glutamate  (extracellular)
   Genes: GGH Closed in the default model.

46. MAR07925, EC 3.4.19.9
   10-formyl-THF-glu(7) + H2O => 10-formyl-THF-glu(6) + glutamate  (lysosome)
   Genes: GGH

47. MAR07919, EC 3.4.19.9
   10-formyl-THF-glu(6) + H2O => 10-formyl-THF-glu(5) + glutamate  (lysosome)
   Genes: GGH

48. MAR07916, EC 3.4.19.9
   10-formyl-THF-glu(5) + 4 H2O => 10-formyl-THF + 4 glutamate  (lysosome)
   Genes: GGH

49. MAR08139, EC 3.4.19.9
   H2O + heptaglutamyl-folate(DHF) => glutamate + hexaglutamyl-folate(DHF)  (extracellular)
   Genes: GGH

50. MAR08135, EC 3.4.19.9
   H2O + hexaglutamyl-folate(DHF) => glutamate + pentaglutamyl-folate(DHF)  (extracellular)
   Genes: GGH

51. MAR08129, EC 3.4.19.9
   4 H2O + pentaglutamyl-folate(DHF) => dihydrofolate + 4 glutamate  (extracellular)
   Genes: GGH

52. MAR08140, EC 3.4.19.9
   H2O + heptaglutamyl-folate(DHF) => glutamate + hexaglutamyl-folate(DHF)  (lysosome)
   Genes: GGH

53. MAR08136, EC 3.4.19.9
   H2O + hexaglutamyl-folate(DHF) => glutamate + pentaglutamyl-folate(DHF)  (lysosome)
   Genes: GGH

54. MAR08130, EC 3.4.19.9
   4 H2O + pentaglutamyl-folate(DHF) => dihydrofolate + 4 glutamate  (lysosome)
   Genes: GGH

55. MAR08141, EC 3.4.19.9
   H2O + heptaglutamyl-folate(THF) => glutamate + hexaglutamyl-folate(THF)  (extracellular)
   Genes: GGH Closed in the default model.

56. MAR08137, EC 3.4.19.9
   H2O + hexaglutamyl-folate(THF) => glutamate + pentaglutamyl-folate(THF)  (extracellular)
   Genes: GGH Closed in the default model.

57. MAR08132, EC 3.4.19.9
   4 H2O + pentaglutamyl-folate(THF) => 4 glutamate + THF  (extracellular)
   Genes: GGH
   KEGG R04242

58. MAR08142, EC 3.4.19.9
   H2O + heptaglutamyl-folate(THF) => glutamate + hexaglutamyl-folate(THF)  (lysosome)
   Genes: GGH

59. MAR08138, EC 3.4.19.9
   H2O + hexaglutamyl-folate(THF) => glutamate + pentaglutamyl-folate(THF)  (lysosome)
   Genes: GGH

60. MAR08133, EC 3.4.19.9
   4 H2O + pentaglutamyl-folate(THF) => 4 glutamate + THF  (lysosome)
   Genes: GGH
   KEGG R04242

61. MAR08143, EC 6.3.3.2
   5-formyl-THF + ATP => 5,10-methenyl-THF + ADP + Pi  (cytosol)
   Genes: MTHFS
   KEGG R02301; MetaNetX MNXR99672

62. MAR08758, EC 1.5.1.6
   formate + NAD+ => CO2 + NADH  (cytosol)
   Genes: ALDH1L2 or ALDH1L1
   Rhea 15986, 15985; KEGG R00519; MetaNetX MNXR99501 Closed in the default model.

Genes: DLD, GCSH, AMT, GLDC, QDPR, FTCD, DHFR2, DHFR, ALDH1L2, ALDH1L1, MTHFD1, MTHFD2, MTHFD1L, MTHFD2L, MTHFR, MTHFS, FPGS, GGH

Subsystem: Folate metabolism